Cardiolipin Biosynthesis CL(18:2(9Z,12Z)/14:0/20:2(11Z,14Z)/22:5(4Z,7Z,10Z,13Z,16Z)) (SMP0656541)

Organism: Rattus norvegicus
Category: Metabolite Pathway / Metabolic
Propagated by homology from SMP02

Description
Cardiolipin (CL) is an important component of the inner mitochondrial membrane where it constitutes about 20% of the total lipid composition. It is essential for the optimal function of numerous enzymes that are involved in mitochondrial energy metabolism (Wikipedia). Cardiolipin biosynthesis occurs mainly in the mitochondria, but there also exists an alternative synthesis route for CDP-diacylglycerol that takes place in the endoplasmic reticulum. This second route may supplement this pathway. All membrane-localized enzymes are coloured dark green in the image. First, dihydroxyacetone phosphate (or glycerone phosphate) from glycolysis is used by the cytosolic enzyme glycerol-3-phosphate dehydrogenase [NAD(+)] to synthesize sn-glycerol 3-phosphate. Second, the mitochondrial outer membrane enzyme glycerol-3-phosphate acyltransferase esterifies an acyl-group to the sn-1 position of sn-glycerol 3-phosphate to form 1-acyl-sn-glycerol 3-phosphate (lysophosphatidic acid or LPA). Third, the enzyme 1-acyl-sn-glycerol-3-phosphate acyltransferase converts LPA into phosphatidic acid (PA or 1,2-diacyl-sn-glycerol 3-phosphate) by esterifying an acyl-group to the sn-2 position of the glycerol backbone. PA is then transferred to the inner mitochondrial membrane to continue cardiolipin synthesis. Fourth, magnesium-dependent phosphatidate cytidylyltransferase catalyzes the conversion of PA into CDP-diacylglycerol. Fifth, CDP-diacylglycerol--glycerol-3-phosphate 3-phosphatidyltransferase synthesizes phosphatidylglycerophosphate (PGP). Sixth, phosphatidylglycerophosphatase and protein-tyrosine phosphatase dephosphorylates PGP to form phosphatidylglycerol (PG). Last, cardiolipin synthase catalyzes the synthesis of cardiolipin by transferring a phosphatidyl group from a second CDP-diacylglycerol to PG. It requires a divalent metal cation cofactor.

References
PMID 15057822, PMID 22673903, PMID 15489334, PMID 15632090